Cardiolipin Biosynthesis CL(18:0/16:0/22:5(7Z,10Z,13Z,16Z,19Z)/18:0) (SMP0027961, PW028838)

Organism: Homo sapiens
Category: Metabolic

Description:
Cardiolipin (CL) is an important component of the inner mitochondrial membrane where it constitutes about 20% of the total lipid composition. It is essential for the optimal function of numerous enzymes that are involved in mitochondrial energy metabolism. (Wikipedia) Cardiolipin biosynthesis occurs mainly in the mitochondria, but there also exists an alternative synthesis route for CDP-diacylglycerol that takes place in the endoplasmic reticulum. This second route may supplement this pathway. All membrane-localized enzymes are coloured dark green in the image. First, dihydroxyacetone phosphate (or glycerone phosphate) from glycolysis is used by the cytosolic enzyme glycerol-3-phosphate dehydrogenase [NAD(+)] to synthesize sn-glycerol 3-phosphate. Second, the mitochondrial outer membrane enzyme glycerol-3-phosphate acyltransferase esterifies an acyl-group to the sn-1 position of sn-glycerol 3-phosphate to form 1-acyl-sn-glycerol 3-phosphate (lysophosphatidic acid or LPA). Third, the enzyme 1-acyl-sn-glycerol-3-phosphate acyltransferase converts LPA into phosphatidic acid (PA or 1,2-diacyl-sn-glycerol 3-phosphate) by esterifying an acyl-group to the sn-2 position of the glycerol backbone. PA is then transferred to the inner mitochondrial membrane to continue cardiolipin synthesis. Fourth, magnesium-dependent phosphatidate cytidylyltransferase catalyzes the conversion of PA into CDP-diacylglycerol. Fifth, CDP-diacylglycerol--glycerol-3-phosphate 3-phosphatidyltransferase synthesizes phosphatidylglycerophosphate (PGP). Sixth, phosphatidylglycerophosphatase and protein-tyrosine phosphatase dephosphorylates PGP to form phosphatidylglycerol (PG). Last, cardiolipin synthase catalyzes the synthesis of cardiolipin by transferring a phosphatidyl group from a second CDP-diacylglycerol to PG. It requires a divalent metal cation cofactor.

Reactions:
1. NADH + Dihydroxyacetone phosphate + Hydrogen Ion => NAD + Glycerol 3-phosphate; enzyme: Glycerol-3-phosphate dehydrogenase [NAD(+)], cytoplasmic (GPD1)
2. Stearoyl-CoA + Glycerol 3-phosphate => Coenzyme A + LPA(18:0/0:0); enzyme: Glycerol-3-phosphate acyltransferase 1, mitochondrial (GPAM)
3. LPA(18:0/0:0) + Palmityl-CoA => Coenzyme A + PA(18:0/16:0); enzyme: 1-acyl-sn-glycerol-3-phosphate acyltransferase epsilon (AGPAT5)
4. Cytidine triphosphate + PA(18:0/16:0) => Pyrophosphate + CDP-DG(18:0/16:0); enzyme: Phosphatidate cytidylyltransferase 2 (CDS2); EC 2.7.7.41
5. CDP-DG(18:0/16:0) + Glycerol 3-phosphate => Cytidine monophosphate + PGP(18:0/16:0); enzyme: CDP-diacylglycerol--glycerol-3-phosphate 3-phosphatidyltransferase, mitochondrial (PGS1); EC 2.7.8.5
6. Water + PGP(18:0/16:0) => PG(18:0/16:0) + Phosphate; enzyme: Phosphatidylglycerophosphatase and protein-tyrosine phosphatase 1 (PTPMT1)
7. CDP-DG(22:5(7Z,10Z,13Z,16Z,19Z)/18:0) + PG(18:0/16:0) => Cytidine monophosphate + CL(18:0/16:0/22:5(7Z,10Z,13Z,16Z,19Z)/18:0); enzyme: Cardiolipin synthase (CRLS1)

Linked pathways:
Glycolysis via Dihydroxyacetone phosphate

Proteins:
Phosphatidate cytidylyltransferase 2 (CDS2, O95674); Cardiolipin synthase (CRLS1, Q9UJA2); CDP-diacylglycerol--glycerol-3-phosphate 3-phosphatidyltransferase, mitochondrial (PGS1, Q32NB8); Glycerol-3-phosphate acyltransferase 1, mitochondrial (GPAM, Q9HCL2); Glycerol-3-phosphate dehydrogenase [NAD(+)], cytoplasmic (GPD1, P21695); Phosphatidylglycerophosphatase and protein-tyrosine phosphatase 1 (PTPMT1, Q8WUK0); 1-acyl-sn-glycerol-3-phosphate acyltransferase epsilon (AGPAT5, Q9NUQ2)

Metabolites:
CDP-DG(18:0/16:0); CDP-DG(22:5(7Z,10Z,13Z,16Z,19Z)/18:0); CL(18:0/16:0/22:5(7Z,10Z,13Z,16Z,19Z)/18:0); Coenzyme A; Cytidine monophosphate; Cytidine triphosphate; Dihydroxyacetone phosphate; Glycerol 3-phosphate; Hydrogen Ion; LPA(18:0/0:0); NAD; NADH; PA(18:0/16:0); PG(18:0/16:0); PGP(18:0/16:0); Palmityl-CoA; Phosphate; Pyrophosphate; Stearoyl-CoA; Water

References:
PMID 16678169, PMID 21173190, PMID 22409430, PMID 18238778, PMID 16460752, PMID 24549054, PMID 7772607, PMID 14702039, PMID 17974005